# De Novo Triacylglycerol Biosynthesis TG(16:1(9Z)/18:2(9Z,12Z)/16:1(9Z)) (SMP0021441, PW022316)

Organism: Homo sapiens
Category: Metabolite Pathway / Metabolic

## Summary
A triglyceride (TG, triacylglycerol, TAG, or triacylglyceride) is an ester derived from glycerol and three fatty acids. Triglycerides are the main constituents of body fat in humans and other animals, as well as vegetable fat. They are also present in the blood to enable the bidirectional transference of adipose fat and blood glucose from the liver, and are a major component of human skin oils. (Wikipedia) De novo biosynthesis of triglycerides is also known as the phosphatidic acid pathway, and it is mainly associated with the liver and adipose tissue. All membrane-localized enzymes are coloured dark green in the image. First, dihydroxyacetone phosphate (or glycerone phosphate) from glycolysis is used by the cytosolic enzyme glycerol-3-phosphate dehydrogenase [NAD(+)] to synthesize sn-glycerol 3-phosphate. Second, the mitochondrial outer membrane enzyme glycerol-3-phosphate acyltransferase esterifies an acyl-group to the sn-1 position of sn-glycerol 3-phosphate to form 1-acyl-sn-glycerol 3-phosphate (lysophosphatidic acid or LPA). The next three steps are localized to the endoplasmic reticulum membrane. The enzyme 1-acyl-sn-glycerol-3-phosphate acyltransferase converts LPA into phosphatidic acid (1,2-diacyl-sn-glycerol 3-phosphate) by esterifying an acyl-group to the sn-2 position of the glycerol backbone. Next, magnesium-dependent phosphatidate phosphatase catalyzes the conversion of phosphatidic acid into diacylglycerol. Last, the enzyme diacylglycerol O-acyltransferase synthesizes triacylglycerol from diacylglycerol and a fatty acyl-CoA.

## Reactions
1. NADH + Dihydroxyacetone phosphate + Hydrogen Ion => NAD + Glycerol 3-phosphate; enzyme: Glycerol-3-phosphate dehydrogenase [NAD(+)], cytoplasmic (GPD1)
2. Palmitoleyl-CoA + Glycerol 3-phosphate => Coenzyme A + LPA(16:1(9Z)/0:0); enzyme: Glycerol-3-phosphate acyltransferase 1, mitochondrial (GPAM)
3. Linoleoyl-CoA + LPA(16:1(9Z)/0:0) => Coenzyme A + PA(16:1(9Z)/18:2(9Z,12Z)); enzyme: 1-acyl-sn-glycerol-3-phosphate acyltransferase alpha (AGPAT1)
4. PA(16:1(9Z)/18:2(9Z,12Z)) + Water => DG(16:1(9Z)/18:2(9Z,12Z)/0:0) + Phosphate; enzyme: Phosphatidate phosphatase LPIN1 (LPIN1)
5. DG(16:1(9Z)/18:2(9Z,12Z)/0:0) + Palmitoleyl-CoA => Coenzyme A + TG(16:1(9Z)/18:2(9Z,12Z)/16:1(9Z)); enzyme: Diacylglycerol O-acyltransferase 1 (DGAT1)

## Linked pathways
Glycolysis via Dihydroxyacetone phosphate

## Proteins
Glycerol-3-phosphate acyltransferase 1, mitochondrial (GPAM, Q9HCL2); Glycerol-3-phosphate dehydrogenase [NAD(+)], cytoplasmic (GPD1, P21695); 1-acyl-sn-glycerol-3-phosphate acyltransferase alpha (AGPAT1, Q99943); Diacylglycerol O-acyltransferase 1 (DGAT1, O75907); Phosphatidate phosphatase LPIN1 (LPIN1, Q14693)

## Metabolites
Coenzyme A; DG(16:1(9Z)/18:2(9Z,12Z)/0:0); Dihydroxyacetone phosphate; Glycerol 3-phosphate; Hydrogen Ion; LPA(16:1(9Z)/0:0); Linoleoyl-CoA; NAD; NADH; PA(16:1(9Z)/18:2(9Z,12Z)); Palmitoleyl-CoA; Phosphate; TG(16:1(9Z)/18:2(9Z,12Z)/16:1(9Z)); Water

## References
PMID 18238778, PMID 21873652, PMID 16214399, PMID 8944226, PMID 24549054, PMID 7772607, PMID 14702039, PMID 17974005